One subsystem of iBsu1147_modify-checkpoint (tibbdc/ecBSU1), a genome-scale metabolic model of Bacillus subtilis subsp. subtilis str. 168: 16 reactions and 12 genes.
The model file names no subsystems; reactions are grouped by the subsystem or pathway that their identifiers have in BiGG, VMH, KEGG or MetaCyc, so a group may be only a fragment of its pathway.

- Acetyl-CoA + Butanoyl-CoA <-> 3-Oxohexanoyl-CoA + CoA in the cytosol. 3-ketoacyl-CoA thiolase (EC 2.3.1.16)|Acetyl-CoA acetyltransferase (EC 2.3.1.9);3-ketoacyl-CoA thiolase [isoleucine degradation] (EC 2.3.1.16)(BSU24170), encoded by fadA or yhfS or mmgA.
- (S)-Hydroxyhexanoyl-CoA + NAD+ <-> 3-Oxohexanoyl-CoA + H+ + NADH in the cytosol. 3-hydroxyacyl-CoA dehydrogenase (EC 1.1.1.35)|Enoyl-CoA hydratase [isoleucine degradation] (EC 4.2.1.17), encoded by fadN.
- Acyl-carrier protein + Acetyl-CoA <-> Acetyl-[acyl-carrier protein] + CoA in the cytosol. 3-oxoacyl-[acyl-carrier-protein] synthase III (EC 2.3.1.41);3-oxoacyl-[acyl-carrier-protein] synthase, KASIII (EC 2.3.1.41)(BSU11330);3-oxoacyl-[acyl-carrier-protein] synthase, KASII (EC 2.3.1.41)(BSU11340), encoded by (fabHA and fabF) or (fabHB and fabF).
- Acyl-carrier protein + Malonyl-CoA <-> CoA + Malonyl-[acyl-carrier protein] in the cytosol. Malonyl CoA-acyl carrier protein transacylase (EC 2.3.1.39), encoded by fabD.
- (S)-3-Hydroxybutanoyl-CoA + NAD+ <-> Acetoacetyl-CoA + H+ + NADH in the cytosol. 3-hydroxyacyl-CoA dehydrogenase (EC 1.1.1.35)|Enoyl-CoA hydratase [isoleucine degradation] (EC 4.2.1.17), encoded by fadN.
- (S)-3-Hydroxybutanoyl-CoA <-> Crotonoyl-CoA + H2O in the cytosol. Enoyl-CoA hydratase (EC 4.2.1.17);enoyl-CoA hydratase(BSU17160);enoyl-CoA hydratase(BSU09880), encoded by fadB or pksH or yhaR or pksI.
- Acetyl-CoA + Octanoyl-CoA <-> 3-Oxodecanoyl-CoA + CoA in the cytosol. 3-ketoacyl-CoA thiolase (EC 2.3.1.16)|Acetyl-CoA acetyltransferase (EC 2.3.1.9);3-ketoacyl-CoA thiolase [isoleucine degradation] (EC 2.3.1.16)(BSU24170), encoded by fadA or yhfS or mmgA.
- (S)-Hydroxydecanoyl-CoA + NAD+ <-> 3-Oxodecanoyl-CoA + H+ + NADH in the cytosol. 3-hydroxyacyl-CoA dehydrogenase (EC 1.1.1.35)|Enoyl-CoA hydratase [isoleucine degradation] (EC 4.2.1.17), encoded by fadN.
- (S)-3-Hydroxyhexadecanoyl-CoA + NAD+ <-> 3-Oxopalmitoyl-CoA + H+ + NADH in the cytosol. 3-hydroxyacyl-CoA dehydrogenase (EC 1.1.1.35)|Enoyl-CoA hydratase [isoleucine degradation] (EC 4.2.1.17), encoded by fadN.
- (S)-3-Hydroxytetradecanoyl-CoA + NAD+ <-> 3-Oxotetradecanoyl-CoA + H+ + NADH in the cytosol. 3-hydroxyacyl-CoA dehydrogenase (EC 1.1.1.35)|Enoyl-CoA hydratase [isoleucine degradation] (EC 4.2.1.17), encoded by fadN.
- (S)-3-Hydroxytetradecanoyl-CoA <-> H2O + trans-Tetradec-2-enoyl-CoA in the cytosol. Enoyl-CoA hydratase (EC 4.2.1.17);enoyl-CoA hydratase(BSU17160);enoyl-CoA hydratase(BSU09880), encoded by fadB or pksH or yhaR or pksI.
- (S)-3-Hydroxydodecanoyl-CoA + NAD+ <-> 3-Oxododecanoyl-CoA + H+ + NADH in the cytosol. 3-hydroxyacyl-CoA dehydrogenase (EC 1.1.1.35)|Enoyl-CoA hydratase [isoleucine degradation] (EC 4.2.1.17), encoded by fadN.
- (S)-Hydroxydecanoyl-CoA <-> trans-Dec-2-enoyl-CoA + H2O in the cytosol. Enoyl-CoA hydratase (EC 4.2.1.17);enoyl-CoA hydratase(BSU17160);enoyl-CoA hydratase(BSU09880), encoded by fadB or pksH or yhaR or pksI.
- (S)-Hydroxyoctanoyl-CoA + NAD+ <-> 3-Oxooctanoyl-CoA + H+ + NADH in the cytosol. 3-hydroxyacyl-CoA dehydrogenase (EC 1.1.1.35)|Enoyl-CoA hydratase [isoleucine degradation] (EC 4.2.1.17), encoded by fadN.
- Acetyl-CoA + Hexanoyl-CoA <-> 3-Oxooctanoyl-CoA + CoA in the cytosol. 3-ketoacyl-CoA thiolase (EC 2.3.1.16)|Acetyl-CoA acetyltransferase (EC 2.3.1.9);3-ketoacyl-CoA thiolase [isoleucine degradation] (EC 2.3.1.16)(BSU24170), encoded by fadA or yhfS or mmgA.
- (S)-Hydroxyhexanoyl-CoA <-> H2O + trans-Hex-2-enoyl-CoA in the cytosol. Enoyl-CoA hydratase (EC 4.2.1.17);enoyl-CoA hydratase(BSU17160);enoyl-CoA hydratase(BSU09880), encoded by fadB or pksH or yhaR or pksI.

Subsystem: Membrane Lipid Metabolism